Pathway: Metabolic pathways - Brevibacterium spongiae (part 5 of 7)
KEGG pathway bspo01100
Organism: Brevibacterium spongiae (Prokaryotes > Bacteria > Actinomycetota > Brevibacterium)
Derived from the reference map by orthology, which does not show that the pathway is active here.

[Further reactions]
* 3-Oxopropanoate <=> Acetyl-CoA. 3-Oxopropanoate + CoA + NADP+ <=> Acetyl-CoA + CO2 + NADPH + H+ (R00706, EC 1.2.1.18). Catalysed by malonate-semialdehyde dehydrogenase (acetylating) / methylmalonate-semialdehyde dehydrogenase: L1F31_16160.
* Octaketide bicyclic intermediate <=> (S)-Chiral alcohol. Octaketide bicyclic intermediate + NADPH + H+ <=> (S)-Chiral alcohol + NADP+ (R09306, EC 1.1.1.-). Catalysed by ketoreductase RED1: L1F31_14955.
* (S)-Chiral alcohol <=> (S)-Hemiketal (R09307). Catalysed by ketoreductase RED1: L1F31_14955.
* (S)-Hemiketal <=> (S)-DNPA. (S)-Hemiketal <=> (S)-DNPA + H2O (R09308, EC 4.2.1.-). Catalysed by ketoreductase RED1: L1F31_14955.
* Acetoacetate <=> (R)-3-Hydroxybutanoate. (R)-3-Hydroxybutanoate + NAD+ <=> Acetoacetate + NADH + H+ (R01361, EC 1.1.1.30). Catalysed by 3-hydroxybutyrate dehydrogenase: L1F31_17585.
* 3-Aminopropanal <=> beta-Alanine. 3-Aminopropanal + NAD+ + H2O <=> beta-Alanine + NADH + H+ (R00904, EC 1.2.1.3). Catalysed by aldehyde dehydrogenase (NAD+): L1F31_03800, L1F31_06775, L1F31_15285.
* L-Aspartate <=> (2S)-2-Nitrobutanedioate. L-Aspartate + 3 NADPH + 3 H+ + 3 Oxygen <=> (2S)-2-Nitrobutanedioate + 3 NADP+ + 4 H2O (R12907, EC 1.14.13.248). Catalysed by L-aspartate N-monooxygenase (nitrosuccinate-forming): L1F31_16255.
* L-Glutamate + L-Cysteine <=> gamma-L-Glutamyl-L-cysteine. ATP + L-Glutamate + L-Cysteine <=> ADP + Orthophosphate + gamma-L-Glutamyl-L-cysteine (R00894, EC 6.3.2.2). Catalysed by glutamate---cysteine ligase / carboxylate-amine ligase: L1F31_13515, L1F31_14665.
* Decaprenol phosphate + UDP-N-acetyl-D-glucosamine <=> GlcNAc-pyrophosphoryldecaprenol. UDP-N-acetyl-D-glucosamine + Decaprenol phosphate <=> UMP + GlcNAc-pyrophosphoryldecaprenol (R12075, EC 2.7.8.35). Catalysed by UDP-GlcNAc:undecaprenyl-phosphate/decaprenyl-phosphate GlcNAc-1-phosphate transferase: L1F31_03135, L1F31_08325.
* 1D-myo-Inositol 3-phosphate <=> myo-Inositol. 1D-myo-Inositol 3-phosphate + H2O <=> myo-Inositol + Orthophosphate (R01187, EC 3.1.3.25). Catalysed by myo-inositol-1(or 4)-monophosphatase: L1F31_02340.
* N4-Acetylaminobutanal <=> 4-Acetamidobutanoate. N4-Acetylaminobutanal + NAD+ + H2O <=> 4-Acetamidobutanoate + NADH + H+ (R05050, EC 1.2.1.3). Catalysed by aldehyde dehydrogenase (NAD+): L1F31_03800, L1F31_06775, L1F31_15285.
* gamma-Glutamyl-gamma-aminobutyraldehyde <=> 4-(L-gamma-Glutamylamino)butanoate. gamma-Glutamyl-gamma-aminobutyraldehyde + NAD+ + H2O <=> 4-(L-gamma-Glutamylamino)butanoate + NADH + H+ (R07417, EC 1.2.1.99). Catalysed by 4-(gamma-glutamylamino)butanal dehydrogenase: L1F31_06565.
* gamma-Glutamyl-gamma-aminobutyraldehyde <=> 4-(L-gamma-Glutamylamino)butanoate. gamma-Glutamyl-gamma-aminobutyraldehyde + NADP+ + H2O <=> 4-(L-gamma-Glutamylamino)butanoate + NADPH + H+ (R07418, EC 1.2.1.99). Catalysed by 4-(gamma-glutamylamino)butanal dehydrogenase: L1F31_06565.
* 2-Oxo-2,3-dihydrofuran-5-acetate <=> 3-Oxoadipate. 2-Oxo-2,3-dihydrofuran-5-acetate + H2O <=> 3-Oxoadipate (R02991, EC 3.1.1.24). Catalysed by 3-oxoadipate enol-lactonase: L1F31_07940; 3-oxoadipate enol-lactonase / 4-carboxymuconolactone decarboxylase: pcaC (L1F31_04200).
* 1-Acyl-sn-glycerol 3-phosphate <=> Phosphatidate. Phosphatidate + CoA <=> 1-Acyl-sn-glycerol 3-phosphate + Acyl-CoA (R02241, EC 2.3.1.51). Catalysed by 1-acyl-sn-glycerol-3-phosphate acyltransferase: L1F31_09280.
* (S)-1-Pyrroline-5-carboxylate <=> L-Proline. L-Proline + NAD+ <=> (S)-1-Pyrroline-5-carboxylate + NADH + H+ (R01248, EC 1.5.1.2). Catalysed by pyrroline-5-carboxylate reductase: proC, L1F31_14060.
* Ectoine <=> N(alpha)-Acetyl-L-2,4-diaminobutyrate. Ectoine + H2O <=> N(alpha)-Acetyl-L-2,4-diaminobutyrate (R09800, EC 3.5.4.44). Catalysed by ectoine hydrolase: L1F31_10540.
* 1,6-Anhydro-N-acetyl-beta-muramate <=> N-Acetylmuramic acid 6-phosphate. ATP + 1,6-Anhydro-N-acetyl-beta-muramate + H2O <=> ADP + N-Acetylmuramic acid 6-phosphate (R12755, EC 2.7.1.170). Catalysed by anhydro-N-acetylmuramic acid kinase: L1F31_15835.
* Benzaldehyde <=> Benzoate. Benzaldehyde + NAD+ + H2O <=> Benzoate + NADH + H+ (R01419, EC 1.2.1.28). Catalysed by benzaldehyde dehydrogenase (NAD): L1F31_04330.
* Phosphatidate <=> CDP-diacylglycerol. CTP + Phosphatidate <=> Diphosphate + CDP-diacylglycerol (R01799, EC 2.7.7.41). Catalysed by phosphatidate cytidylyltransferase: L1F31_12090.
* L-Ornithine <=> D-Ornithine (R00672, EC 5.1.1.10). Catalysed by amino-acid racemase: L1F31_11475.
* Dihydrolipoylprotein <=> Enzyme N6-(dihydrolipoyl)lysine. Dihydrolipoylprotein + Lipoyl-carrier protein E2 <=> Glycine cleavage system H + Enzyme N6-(dihydrolipoyl)lysine (R12432, EC 2.3.1.204). Catalysed by lipoyl-[GcvH]:protein N-lipoyltransferase: L1F31_05095.
* L-Arogenate <=> L-Phenylalanine. L-Arogenate <=> L-Phenylalanine + H2O + CO2 (R00691, EC 4.2.1.51). Catalysed by prephenate dehydratase: pheA.
* N-Acetyl-D-mannosamine <=> N-Acetylneuraminate. N-Acetylneuraminate + Orthophosphate <=> N-Acetyl-D-mannosamine + Phosphoenolpyruvate + H2O (R01804, EC 2.5.1.56). Catalysed by N-acetylneuraminate synthase: L1F31_13975.
* Betaine <=> N,N-Dimethylglycine. Betaine + L-Homocysteine <=> N,N-Dimethylglycine + L-Methionine (R02821, EC 2.1.1.5). Catalysed by betaine-homocysteine S-methyltransferase: L1F31_13415.
* D-Glucose 1-phosphate <=> D-Glucose 6-phosphate (R08639, EC 5.4.2.2). Catalysed by phosphoglucomutase: pgm.
* UDP-alpha-D-galactose <=> UDP-alpha-D-galactofuranose (R00505, EC 5.4.99.9). Catalysed by UDP-galactopyranose mutase: glf (L1F31_03075).
* Hexadecanoic acid <=> Palmitoyl-CoA. ATP + Hexadecanoic acid + CoA <=> AMP + Palmitoyl-CoA + Diphosphate (R01280, EC 6.2.1.3). Catalysed by long-chain-fatty-acid---CoA ligase: L1F31_06660, L1F31_10465.
* D-Ribose 5-phosphate <=> 5-Phospho-alpha-D-ribose 1-diphosphate. ATP + D-Ribose 5-phosphate <=> AMP + 5-Phospho-alpha-D-ribose 1-diphosphate (R01049, EC 2.7.6.1). Catalysed by ribose-phosphate pyrophosphokinase: L1F31_06380.
* D-Ribose 5-phosphate + D-Glyceraldehyde 3-phosphate + L-Glutamine <=> Pyridoxal phosphate. D-Ribose 5-phosphate + D-Glyceraldehyde 3-phosphate + L-Glutamine <=> Pyridoxal phosphate + L-Glutamate + 3 H2O + Orthophosphate (R10089, EC 4.3.3.6). Catalysed by pyridoxal 5'-phosphate synthase pdxS subunit: pdxS (L1F31_07905); pyridoxal 5'-phosphate synthase pdxT subunit: pdxT (L1F31_07900).
* 2-Oxoadipate <=> Glutaryl-CoA. 2-Oxoadipate + CoA + NAD+ <=> Glutaryl-CoA + CO2 + NADH + H+ (R01933, EC 1.2.1.-). Catalysed by dihydrolipoyl dehydrogenase: lpdA.
* 3-Dehydroshikimate <=> 3,4-Dihydroxybenzoate. 3-Dehydroshikimate <=> 3,4-Dihydroxybenzoate + H2O (R01627, EC 4.2.1.118). Catalysed by 3-dehydroshikimate dehydratase: L1F31_15935.
* Cadaverine <=> N-Hydroxycadaverine. Cadaverine + FADH2 + Oxygen <=> N-Hydroxycadaverine + FAD + H2O (R13598, EC 1.14.13.-). Catalysed by putrescine/cadaverine/1,3-diaminopropane N-hydroxylase: L1F31_13855.
* Malonyl-[acyl-carrier protein] + Hexadecanoyl-[acp] <=> 3-Oxostearoyl-[acp]. Hexadecanoyl-[acp] + Malonyl-[acyl-carrier protein] <=> 3-Oxostearoyl-[acp] + Acyl-carrier protein + CO2 (R07762, EC 2.3.1.179). Catalysed by 3-oxoacyl-[acyl-carrier-protein] synthase II: L1F31_00535, L1F31_08955.
* 3-Oxostearoyl-[acp] <=> (3R)-3-Hydroxyoctadecanoyl-[acyl-carrier protein]. 3-Oxostearoyl-[acp] + NADPH + H+ <=> (3R)-3-Hydroxyoctadecanoyl-[acyl-carrier protein] + NADP+ (R07763, EC 1.1.1.100). Catalysed by 3-oxoacyl-[acyl-carrier protein] reductase: L1F31_01065, fabG, L1F31_09645, L1F31_09765, L1F31_11055, L1F31_16200, L1F31_17225.
* Octanoic acid <=> [Lipoyl-carrier protein E2]-N6-octanoyl-L-lysine. ATP + Octanoic acid + Lipoyl-carrier protein E2 <=> [Lipoyl-carrier protein E2]-N6-octanoyl-L-lysine + AMP + Diphosphate (R12429, EC 6.3.1.20). Catalysed by lipoate---protein ligase: L1F31_12450.
* Retinol <=> Retinal. Retinol + NAD+ <=> Retinal + NADH + H+ (R02124, EC 1.1.1.1). Catalysed by alcohol dehydrogenase: L1F31_12430; alcohol dehydrogenase, propanol-preferring: L1F31_12430, L1F31_01640, adhP (L1F31_05855).
* CoA <=> Acyl-carrier protein. CoA + Apo-[acyl-carrier protein] <=> Adenosine 3',5'-bisphosphate + Acyl-carrier protein (R01625, EC 2.7.8.7, 2.7.8.-). Catalysed by holo-[acyl-carrier protein] synthase: L1F31_13600; 4'-phosphopantetheinyl transferase: L1F31_07920.
* Acetoacetyl-CoA <=> Acetoacetate. Succinyl-CoA + Acetoacetate <=> Succinate + Acetoacetyl-CoA (R00410, EC 2.8.3.5). Catalysed by 3-oxoacid CoA-transferase subunit A: L1F31_07130; 3-oxoacid CoA-transferase subunit B: L1F31_07125.
* Acetoacetyl-CoA <=> Acetoacetate. ATP + Acetoacetate + CoA <=> AMP + Diphosphate + Acetoacetyl-CoA (R01357, EC 6.2.1.16). Catalysed by acetoacetyl-CoA synthetase: L1F31_03000.
* Acetoacetyl-CoA <=> (S)-3-Hydroxybutanoyl-CoA. (S)-3-Hydroxybutanoyl-CoA + NADP+ <=> Acetoacetyl-CoA + NADPH + H+ (R01976, EC 1.1.1.157). Catalysed by 3-hydroxybutyryl-CoA dehydrogenase: L1F31_00885, L1F31_09305.
* (S)-3-Hydroxybutanoyl-CoA <=> (R)-3-Hydroxybutanoyl-CoA (R03276, EC 5.1.2.3). Catalysed by 3-hydroxyacyl-CoA dehydrogenase / enoyl-CoA hydratase / 3-hydroxybutyryl-CoA epimerase: L1F31_05150.
* 3-Oxopropanoate <=> beta-Alanine. beta-Alanine + 2-Oxoglutarate <=> 3-Oxopropanoate + L-Glutamate (R00908, EC 2.6.1.19, 2.6.1.55). Catalysed by 4-aminobutyrate aminotransferase / (S)-3-amino-2-methylpropionate transaminase / 5-aminovalerate transaminase: gabT; taurine---2-oxoglutarate transaminase: L1F31_04145, L1F31_16155.
* Propanoyl-CoA <=> 2-Methylacetoacetyl-CoA. Propanoyl-CoA + Acetyl-CoA <=> CoA + 2-Methylacetoacetyl-CoA (R00927, EC 2.3.1.16). Catalysed by acetyl-CoA acyltransferase: L1F31_11050.
* Propanoyl-CoA <=> Enzyme N6-(S-propyldihydrolipoyl)lysine. Propanoyl-CoA + Enzyme N6-(dihydrolipoyl)lysine <=> CoA + Enzyme N6-(S-propyldihydrolipoyl)lysine (R10998, EC 2.3.1.168). Catalysed by 2-oxoisovalerate dehydrogenase E2 component (dihydrolipoyl transacylase): L1F31_00565, L1F31_17625.
* Fumarate <=> L-Aspartate. L-Aspartate <=> Fumarate + Ammonia (R00490, EC 4.3.1.1). Catalysed by aspartate ammonia-lyase: L1F31_00520, L1F31_01605.
* L-Glutamate <=> L-Glutamine. L-Glutamine + H2O <=> L-Glutamate + Ammonia (R00256, EC 3.5.1.2, 6.3.5.5). Catalysed by glutaminase: glsA (L1F31_02810), L1F31_12760; carbamoyl-phosphate synthase large subunit: carB, L1F31_17005; carbamoyl-phosphate synthase small subunit: carA; phosphoribosylformylglycinamidine synthase subunit PurQ / glutaminase: purQ.
* L-Glutamate <=> D-Glutamate (R00260, EC 5.1.1.3). Catalysed by glutamate racemase: L1F31_02155.
* 2-Oxoglutarate <=> L-Glutamate. 2 L-Glutamate + NADP+ <=> L-Glutamine + 2-Oxoglutarate + NADPH + H+ (R00114, EC 1.4.1.13). Catalysed by glutamate synthase (NADPH) large chain: gltB; glutamate synthase (NADPH) small chain: L1F31_10000.
* L-Glutamate <=> (S)-1-Pyrroline-5-carboxylate. (S)-1-Pyrroline-5-carboxylate + NAD+ + 2 H2O <=> L-Glutamate + NADH + H+ (R00707, EC 1.2.1.88). Catalysed by RHH-type transcriptional regulator, proline utilization regulon repressor / proline dehydrogenase / delta 1-pyrroline-5-carboxylate dehydrogenase: L1F31_04360.
* 2-Oxoglutarate <=> L-Glutamate. L-Glutamate + NAD+ + H2O <=> 2-Oxoglutarate + Ammonia + NADH + H+ (R00243, EC 1.4.1.2, 1.4.1.3). Catalysed by glutamate dehydrogenase (NAD(P)+): L1F31_11935; glutamate dehydrogenase: L1F31_07315.
* Glyoxylate <=> 2-Hydroxy-3-oxopropanoate. 2 Glyoxylate <=> 2-Hydroxy-3-oxopropanoate + CO2 (R00013, EC 4.1.1.47). Catalysed by tartronate-semialdehyde synthase: gcl (L1F31_04525).
* L-erythro-4-Hydroxyglutamate <=> L-1-Pyrroline-3-hydroxy-5-carboxylate. L-1-Pyrroline-3-hydroxy-5-carboxylate + NAD+ + 2 H2O <=> L-erythro-4-Hydroxyglutamate + NADH + H+ (R04444, EC 1.2.1.88). Catalysed by RHH-type transcriptional regulator, proline utilization regulon repressor / proline dehydrogenase / delta 1-pyrroline-5-carboxylate dehydrogenase: L1F31_04360.
* L-erythro-4-Hydroxyglutamate <=> L-1-Pyrroline-3-hydroxy-5-carboxylate. L-1-Pyrroline-3-hydroxy-5-carboxylate + NADP+ + 2 H2O <=> L-erythro-4-Hydroxyglutamate + NADPH + H+ (R04445, EC 1.2.1.88). Catalysed by RHH-type transcriptional regulator, proline utilization regulon repressor / proline dehydrogenase / delta 1-pyrroline-5-carboxylate dehydrogenase: L1F31_04360.
* L-erythro-4-Hydroxyglutamate <=> L-4-Hydroxyglutamate semialdehyde. L-erythro-4-Hydroxyglutamate + NADH + H+ <=> L-4-Hydroxyglutamate semialdehyde + NAD+ + H2O (R05051, EC 1.2.1.88). Catalysed by RHH-type transcriptional regulator, proline utilization regulon repressor / proline dehydrogenase / delta 1-pyrroline-5-carboxylate dehydrogenase: L1F31_04360.
* Glyoxylate <=> Glycolate. Glycolate + Acceptor <=> Glyoxylate + Reduced acceptor (R00476, EC 1.1.99.14). Catalysed by glycolate dehydrogenase FAD-linked subunit: L1F31_00340, L1F31_04600, L1F31_18195; glycolate dehydrogenase FAD-binding subunit: L1F31_11850.
* Pyridoxine <=> Pyridoxine phosphate. ATP + Pyridoxine <=> ADP + Pyridoxine phosphate (R01909, EC 2.7.1.35). Catalysed by pyridoxine kinase: L1F31_09710.
* Hydroxypyruvate <=> 2-Hydroxy-3-oxopropanoate (R01394, EC 5.3.1.22). Catalysed by hydroxypyruvate isomerase: L1F31_04515.
* Glycine <=> L-Threonine. L-Threonine <=> Glycine + Acetaldehyde (R00751, EC 4.1.2.48). Catalysed by threonine aldolase: L1F31_13045.
* Ammonia <=> Carbamoyl phosphate. ATP + Ammonia + HCO3- <=> ADP + Carbamoyl phosphate + H2O (R00150, EC 2.7.2.2). Catalysed by carbamate kinase: L1F31_18000.
* alpha-Aminopropiononitrile <=> Alanine. alpha-Aminopropiononitrile + 2 H2O <=> Alanine + Ammonia (R03542, EC 3.5.5.1). Catalysed by nitrilase: L1F31_01440.
* gamma-Amino-gamma-cyanobutanoate <=> Glutamate. gamma-Amino-gamma-cyanobutanoate + 2 H2O <=> Glutamate + Ammonia (R01887, EC 3.5.5.1). Catalysed by nitrilase: L1F31_01440.
* Pyruvate <=> (S)-Lactate. (S)-Lactate + 2 Ferricytochrome c <=> Pyruvate + 2 Ferrocytochrome c + 2 H+ (R00196, EC 1.1.2.3). Catalysed by L-lactate dehydrogenase (cytochrome): L1F31_07690, L1F31_16395.
* Acetate <=> Acetyl adenylate. ATP + Acetate <=> Diphosphate + Acetyl adenylate (R00316, EC 6.2.1.1). Catalysed by acetyl-CoA synthetase: L1F31_01685, acs, L1F31_18500.
* Acetyl adenylate <=> Acetyl-CoA. Acetyl adenylate + CoA <=> AMP + Acetyl-CoA (R00236, EC 6.2.1.1). Catalysed by acetyl-CoA synthetase: L1F31_01685, acs, L1F31_18500.
* Acetaldehyde <=> Acetate. Acetaldehyde + NAD+ + H2O <=> Acetate + NADH + H+ (R00710, EC 1.2.1.3). Catalysed by aldehyde dehydrogenase (NAD+): L1F31_03800, L1F31_06775, L1F31_15285.
* Acetaldehyde <=> Acetate. Acetaldehyde + NADP+ + H2O <=> Acetate + NADPH + H+ (R00711, EC 1.2.1.-). Catalysed by aldehyde dehydrogenase: L1F31_04675, L1F31_05850.
* alpha-D-Ribose 1-methylphosphonate 5-triphosphate <=> alpha-D-Ribose 1-methylphosphonate 5-phosphate. alpha-D-Ribose 1-methylphosphonate 5-triphosphate + H2O <=> alpha-D-Ribose 1-methylphosphonate 5-phosphate + Diphosphate (R10186, EC 3.6.1.63). Catalysed by alpha-D-ribose 1-methylphosphonate 5-triphosphate diphosphatase: L1F31_18600.
* Pyruvate <=> Acetyl-CoA. Pyruvate + CoA + NAD+ <=> Acetyl-CoA + CO2 + NADH + H+ (R00209, EC 1.2.1.104). Catalysed by pyruvate dehydrogenase E1 component: L1F31_00500, aceE (L1F31_04565), aceE (L1F31_08980); dihydrolipoyl dehydrogenase: lpdA; pyruvate dehydrogenase E2 component (dihydrolipoyllysine-residue acetyltransferase): sucB (L1F31_09155).
* Pyruvate <=> (R)-Lactate. (R)-Lactate + NAD+ <=> Pyruvate + NADH + H+ (R00704, EC 1.1.1.28). Catalysed by D-lactate dehydrogenase (quinone): dld (L1F31_02740).
* D-Alanine <=> D-Alanyl-D-alanine. ATP + 2 D-Alanine <=> ADP + Orthophosphate + D-Alanyl-D-alanine (R01150, EC 6.3.2.4). Catalysed by D-alanine-D-alanine ligase: L1F31_12315.
* Pyruvate <=> Mercaptopyruvate. Mercaptopyruvate + Thioredoxin <=> Hydrogen sulfide + Pyruvate + Thioredoxin disulfide (R03105, EC 2.8.1.2). Catalysed by thiosulfate/3-mercaptopyruvate sulfurtransferase: L1F31_07740, L1F31_13465.
* L-Cysteine <=> D-Cysteine (R00903, EC 5.1.1.10). Catalysed by amino-acid racemase: L1F31_11475.
* D-Cysteine <=> Pyruvate. D-Cysteine + H2O <=> Hydrogen sulfide + Ammonia + Pyruvate (R01874, EC 4.4.1.15). Catalysed by D-cysteine desulfhydrase: L1F31_06790.
* Pyruvate <=> Acetate. Pyruvate + Ubiquinone + H2O <=> Acetate + Ubiquinol + CO2 (R03145, EC 1.2.5.1). Catalysed by pyruvate dehydrogenase (quinone): poxB (L1F31_16655).
* L-Cysteine + [Enzyme]-cysteine <=> [Enzyme]-S-sulfanylcysteine. [Enzyme]-cysteine + L-Cysteine <=> [Enzyme]-S-sulfanylcysteine + L-Alanine (R07460, EC 2.8.1.7). Catalysed by cysteine desulfurase: L1F31_12660, L1F31_13770.
* Taurine <=> Sulfoacetaldehyde. Taurine + 2-Oxoglutarate <=> Sulfoacetaldehyde + L-Glutamate (R01684, EC 2.6.1.55). Catalysed by taurine---2-oxoglutarate transaminase: L1F31_04145, L1F31_16155.
* Pyruvate <=> (R)-Lactate. (R)-Lactate + Quinone <=> Pyruvate + Hydroquinone (R11591, EC 1.1.5.12). Catalysed by D-lactate dehydrogenase (quinone): dld.
* Phosphoenolpyruvate <=> Pyruvate. Nucleoside triphosphate + Pyruvate <=> NDP + Phosphoenolpyruvate (R02320, EC 2.7.1.40). Catalysed by pyruvate kinase: pyk.
* Oxaloacetate <=> L-Aspartate. L-Aspartate + H2O + Oxygen <=> Oxaloacetate + Ammonia + Hydrogen peroxide (R00357, EC 1.4.3.16). Catalysed by L-aspartate oxidase: nadB.
* 2-Oxoglutarate <=> Succinyl-CoA. 2-Oxoglutarate + CoA + NAD+ <=> Succinyl-CoA + CO2 + NADH + H+ (R08549, EC 1.2.1.105). Catalysed by dihydrolipoyl dehydrogenase: lpdA; multifunctional 2-oxoglutarate metabolism enzyme: L1F31_08235.
* D-Glutamate <=> D-Glutamine. D-Glutamine + H2O <=> D-Glutamate + Ammonia (R01579, EC 3.5.1.2). Catalysed by glutaminase: glsA, L1F31_12760; phosphoribosylformylglycinamidine synthase subunit PurQ / glutaminase: purQ.
* L-Glutamine <=> D-Glutamine (R00579, EC 5.1.1.10). Catalysed by amino-acid racemase: L1F31_11475.
* (3S)-Citramalyl-CoA <=> Itaconyl-CoA. (3S)-Citramalyl-CoA <=> Itaconyl-CoA + H2O (R02491, EC 4.2.1.56). Catalysed by itaconyl-CoA hydratase: L1F31_01260.
* (3S)-Citramalyl-CoA <=> (S)-2-Methylmalate. Succinyl-CoA + (S)-2-Methylmalate <=> Succinate + (3S)-Citramalyl-CoA (R03154, EC 2.8.3.22). Catalysed by itaconate CoA-transferase: L1F31_01525.
* Succinate semialdehyde <=> 2,4-Dihydroxyhept-2-enedioate. Succinate semialdehyde + Pyruvate <=> 2,4-Dihydroxyhept-2-enedioate (R01647, EC 4.1.2.52). Catalysed by 4-hydroxy-2-oxoheptanedioate aldolase: L1F31_01285, L1F31_04430.
* 2-Hydroxy-6-oxoocta-2,4,7-trienoate <=> 3-Vinylcatechol. 3-Vinylcatechol + Oxygen <=> 2-Hydroxy-6-oxoocta-2,4,7-trienoate (R05404, EC 1.13.11.2). Catalysed by catechol 2,3-dioxygenase: L1F31_06730.
* 2-Methylpropanoyl-CoA <=> 2-Methylprop-2-enoyl-CoA. 2-Methylpropanoyl-CoA + Acceptor <=> 2-Methylprop-2-enoyl-CoA + Reduced acceptor (R02661, EC 1.3.8.5, 1.3.8.7). Catalysed by acyl-CoA dehydrogenase: L1F31_06665, L1F31_11920; short-chain 2-methylacyl-CoA dehydrogenase: L1F31_05175.
* 2-Methylprop-2-enoyl-CoA <=> (S)-3-Hydroxyisobutyryl-CoA. 2-Methylprop-2-enoyl-CoA + H2O <=> (S)-3-Hydroxyisobutyryl-CoA (R04224, EC 4.2.1.17). Catalysed by enoyl-CoA hydratase: L1F31_06205; 3-hydroxyacyl-CoA dehydrogenase / enoyl-CoA hydratase / 3-hydroxybutyryl-CoA epimerase: L1F31_05150.
* (S)-3-Hydroxyisobutyrate <=> (S)-Methylmalonate semialdehyde. (S)-3-Hydroxyisobutyrate + NAD+ <=> (S)-Methylmalonate semialdehyde + NADH + H+ (R05066, EC 1.1.1.31). Catalysed by 3-hydroxyisobutyrate dehydrogenase: mmsB (L1F31_17575).
* (S)-Methylmalonate semialdehyde <=> Propanoyl-CoA. (S)-Methylmalonate semialdehyde + CoA + NAD+ <=> Propanoyl-CoA + CO2 + NADH + H+ (R00935, EC 1.2.1.27). Catalysed by malonate-semialdehyde dehydrogenase (acetylating) / methylmalonate-semialdehyde dehydrogenase: L1F31_16160.
* (S)-Methylmalonate semialdehyde <=> Methylmalonate. (S)-Methylmalonate semialdehyde + NAD+ + H2O <=> Methylmalonate + NADH + H+ (R03869, EC 1.2.1.3). Catalysed by aldehyde dehydrogenase (NAD+): L1F31_03800, L1F31_06775, L1F31_15285.
* (S)-Methylmalonate semialdehyde <=> L-3-Aminoisobutanoate. L-3-Aminoisobutanoate + 2-Oxoglutarate <=> (S)-Methylmalonate semialdehyde + L-Glutamate (R04188, EC 2.6.1.22). Catalysed by 4-aminobutyrate aminotransferase / (S)-3-amino-2-methylpropionate transaminase / 5-aminovalerate transaminase: gabT.
* 2-Methylpropanoyl-CoA <=> [Dihydrolipoyllysine-residue (2-methylpropanoyl)transferase] S-(2-methylpropanoyl)dihydrolipoyllysine. 2-Methylpropanoyl-CoA + Enzyme N6-(dihydrolipoyl)lysine <=> CoA + [Dihydrolipoyllysine-residue (2-methylpropanoyl)transferase] S-(2-methylpropanoyl)dihydrolipoyllysine (R02662, EC 2.3.1.168). Catalysed by 2-oxoisovalerate dehydrogenase E2 component (dihydrolipoyl transacylase): L1F31_00565, L1F31_17625.
* D-Phenylalanine <=> Phenylpyruvate. D-Phenylalanine + H2O + Quinone <=> Phenylpyruvate + Ammonia + Hydroquinone (R01374, EC 1.4.5.1). Catalysed by D-amino-acid dehydrogenase: L1F31_16220.
* 2-Phenylacetamide <=> Phenylacetic acid. 2-Phenylacetamide + H2O <=> Phenylacetic acid + Ammonia (R02540, EC 3.5.1.4). Catalysed by amidase: L1F31_04870, L1F31_09335, L1F31_11420, L1F31_16450, L1F31_17940.
* L-Phenylalanine <=> 2-Phenylacetamide. L-Phenylalanine + Oxygen <=> 2-Phenylacetamide + CO2 (R00698, EC 1.11.1.21). Catalysed by catalase-peroxidase: katG (L1F31_05940).
* Mandelonitrile <=> Prunasin. Prunasin + H2O <=> Mandelonitrile + D-Glucose (R02558, EC 3.2.1.21). Catalysed by beta-glucosidase: L1F31_08705.
* Prunasin <=> Amygdalin. Prunasin + D-Glucose <=> Amygdalin + H2O (R02985, EC 3.2.1.21). Catalysed by beta-glucosidase: L1F31_08705.
* Quercetin <=> Isoquercitrin. Isoquercitrin + H2O <=> Quercetin + beta-D-Glucose (R13065, EC 3.2.1.21). Catalysed by beta-glucosidase: L1F31_08705.
* 4-Coumaryl alcohol <=> p-Hydroxyphenyl lignin (R04007, EC 1.11.1.21). Catalysed by catalase-peroxidase: katG.
* Coniferyl alcohol <=> Guaiacyl lignin (R02596, EC 1.11.1.21). Catalysed by catalase-peroxidase: katG.
* Sinapyl alcohol <=> Syringyl lignin (R03919, EC 1.11.1.21). Catalysed by catalase-peroxidase: katG.
* Itaconate <=> Itaconyl-CoA. ATP + Itaconate + CoA <=> ADP + Orthophosphate + Itaconyl-CoA (R02404, EC 6.2.1.5). Catalysed by succinyl-CoA synthetase alpha subunit: sucD; succinyl-CoA synthetase beta subunit: sucC.
* Itaconate <=> Itaconyl-CoA. Succinyl-CoA + Itaconate <=> Succinate + Itaconyl-CoA (R02407, EC 2.8.3.-). Catalysed by itaconate CoA-transferase: L1F31_01525.
* 2-Deoxy-5-keto-D-gluconic acid 6-phosphate <=> 2-Deoxy-5-keto-D-gluconic acid. 2-Deoxy-5-keto-D-gluconic acid + ATP <=> 2-Deoxy-5-keto-D-gluconic acid 6-phosphate + ADP (R05661, EC 2.7.1.92). Catalysed by 5-dehydro-2-deoxygluconokinase: iolC (L1F31_16080).
* D-Fructose 6-phosphate <=> D-Fructose 1,6-bisphosphate. Diphosphate + D-Fructose 6-phosphate <=> Orthophosphate + D-Fructose 1,6-bisphosphate (R00764, EC 2.7.1.90). Catalysed by ATP-dependent phosphofructokinase / diphosphate-dependent phosphofructokinase: L1F31_05905.
* D-Ribulose 5-phosphate <=> D-Ribitol 5-phosphate. D-Ribitol 5-phosphate + NADP+ <=> D-Ribulose 5-phosphate + NADPH + H+ (R01525, EC 1.1.1.405). Catalysed by ribitol-5-phosphate 2-dehydrogenase (NADP+) / D-ribitol-5-phosphate cytidylyltransferase: L1F31_14280.
* GTP <=> Guanosine 3'-diphosphate 5'-triphosphate. ATP + GTP <=> AMP + Guanosine 3'-diphosphate 5'-triphosphate (R00429, EC 2.7.6.5). Catalysed by GTP diphosphokinase / guanosine-3',5'-bis(diphosphate) 3'-diphosphatase: L1F31_10255; GTP pyrophosphokinase: L1F31_04305, L1F31_05705, L1F31_17110.
* Guanosine 3'-diphosphate 5'-triphosphate <=> Guanosine 3',5'-bis(diphosphate). Guanosine 3'-diphosphate 5'-triphosphate + H2O <=> Guanosine 3',5'-bis(diphosphate) + Orthophosphate (R03409, EC 3.6.1.11, 3.6.1.40). Catalysed by exopolyphosphatase / guanosine-5'-triphosphate,3'-diphosphate pyrophosphatase: L1F31_05470, L1F31_06450.
* Guanosine 3',5'-bis(diphosphate) <=> GDP. Guanosine 3',5'-bis(diphosphate) + H2O <=> GDP + Diphosphate (R00336, EC 3.1.7.2). Catalysed by GTP diphosphokinase / guanosine-3',5'-bis(diphosphate) 3'-diphosphatase: L1F31_10255.
* GDP <=> GTP. GTP + Pyruvate <=> GDP + Phosphoenolpyruvate (R00430, EC 2.7.1.40). Catalysed by pyruvate kinase: pyk.
* Guanosine <=> Guanine. Guanosine + H2O <=> Guanine + D-Ribose (R01677, EC 3.2.2.1). Catalysed by purine nucleosidase: L1F31_07585.
* Guanine <=> GMP. GMP + Diphosphate <=> Guanine + 5-Phospho-alpha-D-ribose 1-diphosphate (R01229, EC 2.4.2.8). Catalysed by hypoxanthine phosphoribosyltransferase: hpt (L1F31_05285).
* Xanthosine <=> Xanthine. Xanthosine + H2O <=> Xanthine + D-Ribose (R02143, EC 3.2.2.1). Catalysed by purine nucleosidase: L1F31_07585.
* Xanthine <=> Xanthosine 5'-phosphate. Xanthosine 5'-phosphate + Diphosphate <=> Xanthine + 5-Phospho-alpha-D-ribose 1-diphosphate (R02142, EC 2.4.2.8). Catalysed by hypoxanthine phosphoribosyltransferase: hpt.
* Xanthosine 5'-phosphate <=> Xanthosine. Xanthosine 5'-phosphate + H2O <=> Xanthosine + Orthophosphate (R02719, EC 3.1.3.5). Catalysed by 5'-nucleotidase: L1F31_05185.
* Xanthosine <=> Xanthine. Xanthosine + Orthophosphate <=> Xanthine + alpha-D-Ribose 1-phosphate (R02297, EC 2.4.2.1). Catalysed by purine-nucleoside phosphorylase: L1F31_13355.
* dGTP <=> dGMP. dGTP + H2O <=> dGMP + Diphosphate (R01855, EC 3.6.1.-). Catalysed by XTP/dITP diphosphohydrolase: rdgB (L1F31_06295).
* dGTP <=> Deoxyguanosine. dGTP + H2O <=> Deoxyguanosine + Triphosphate (R01856, EC 3.1.5.1). Catalysed by dGTPase: L1F31_10515, dgt (L1F31_14120).
* Deoxyguanosine <=> dGMP. dGMP + H2O <=> Deoxyguanosine + Orthophosphate (R01968, EC 3.1.3.5). Catalysed by 5'-nucleotidase: L1F31_05185.
* Deoxyguanosine <=> Guanine. Deoxyguanosine + Orthophosphate <=> Guanine + 2-Deoxy-D-ribose 1-phosphate (R01969, EC 2.4.2.1). Catalysed by purine-nucleoside phosphorylase: L1F31_13355.
* Tetrahydrofolate <=> 10-Formyltetrahydrofolate. 10-Formyltetrahydrofolate + H2O <=> Formate + Tetrahydrofolate (R00944, EC 3.5.1.10). Catalysed by formyltetrahydrofolate deformylase: purU (L1F31_00700), purU (L1F31_06155).
* Folinic acid <=> 5,10-Methenyltetrahydrofolate. ATP + Folinic acid + H+ <=> ADP + Orthophosphate + 5,10-Methenyltetrahydrofolate (R02301, EC 6.3.3.2). Catalysed by 5-formyltetrahydrofolate cyclo-ligase: L1F31_15075.
* Tetrahydrofolate <=> 10-Formyltetrahydrofolate. L-Methionyl-tRNA + 10-Formyltetrahydrofolate <=> Tetrahydrofolate + N-Formylmethionyl-tRNA (R03940, EC 2.1.2.9). Catalysed by methionyl-tRNA formyltransferase: L1F31_10095.
* Tetrahydrofolate <=> 5,10-Methenyltetrahydrofolate. 5'-Phosphoribosylglycinamide + 5,10-Methenyltetrahydrofolate + H2O <=> 5'-Phosphoribosyl-N-formylglycinamide + Tetrahydrofolate (R04326, EC 2.1.2.2). Catalysed by phosphoribosylglycinamide formyltransferase 1: purN.
* L-Methionine <=> Methanethiol. O-Acetyl-L-homoserine + Methanethiol <=> L-Methionine + Acetate (R00651, EC 2.5.1.49). Catalysed by O-acetylhomoserine (thiol)-lyase: L1F31_09670.
* Thiosulfate <=> Sulfite. Thiosulfate + Cyanide ion <=> Sulfite + Thiocyanate (R01931, EC 2.8.1.1). Catalysed by thiosulfate/3-mercaptopyruvate sulfurtransferase: L1F31_07740, L1F31_13465.
* Adenylyl sulfate <=> P1,P4-Bis(5'-adenosyl)tetraphosphate. Adenylyl sulfate + ATP <=> Sulfate + P1,P4-Bis(5'-adenosyl)tetraphosphate (R01618, EC 2.7.7.53). Catalysed by ATP adenylyltransferase: L1F31_10305.
* Adenosine <=> Adenine. Adenosine + H2O <=> Adenine + D-Ribose (R01245, EC 3.2.2.1). Catalysed by purine nucleosidase: L1F31_07585.
* Adenosine <=> Adenine. Adenosine + Orthophosphate <=> Adenine + alpha-D-Ribose 1-phosphate (R01561, EC 2.4.2.1). Catalysed by purine-nucleoside phosphorylase: L1F31_13355; purine-nucleoside/S-methyl-5'-thioadenosine phosphorylase / adenosine deaminase: pgeF.
* AMP <=> Adenine. AMP + Diphosphate <=> Adenine + 5-Phospho-alpha-D-ribose 1-diphosphate (R00190, EC 2.4.2.7). Catalysed by adenine phosphoribosyltransferase: L1F31_12540.
* P1,P4-Bis(5'-adenosyl)tetraphosphate <=> ADP. ADP + ATP <=> Orthophosphate + P1,P4-Bis(5'-adenosyl)tetraphosphate (R00126, EC 2.7.7.53). Catalysed by ATP adenylyltransferase: L1F31_10305.
* dATP <=> dADP. dATP + Pyruvate <=> dADP + Phosphoenolpyruvate (R01138, EC 2.7.1.40). Catalysed by pyruvate kinase: pyk.
* dADP <=> dAMP. ATP + dAMP <=> ADP + dADP (R01547, EC 2.7.4.3). Catalysed by adenylate kinase: L1F31_06075.
* dAMP <=> Deoxyadenosine. dAMP + H2O <=> Deoxyadenosine + Orthophosphate (R02088, EC 3.1.3.5). Catalysed by 5'-nucleotidase: L1F31_05185.
* Deoxyadenosine <=> Deoxyinosine. Deoxyadenosine + H2O <=> Deoxyinosine + Ammonia (R02556, EC 3.5.4.4). Catalysed by adenosine deaminase: L1F31_13085.
* Deoxyadenosine <=> Adenine. Deoxyadenosine + Orthophosphate <=> Adenine + 2-Deoxy-D-ribose 1-phosphate (R02557, EC 2.4.2.1). Catalysed by purine-nucleoside phosphorylase: L1F31_13355.
* Dimethyl sulfone <=> Methanesulfonic acid. Dimethyl sulfone + 2 Reduced FMN + 2 Oxygen <=> Methanesulfonic acid + Formaldehyde + 2 FMN + 2 H2O (R10203, EC 1.14.14.35). Catalysed by dimethylsulfone monooxygenase: sfnG (L1F31_04815).
* Methanesulfonic acid <=> Sulfite. Methanesulfonic acid + Reduced FMN + Oxygen <=> FMN + Sulfite + H2O + Formaldehyde (R10206, EC 1.14.14.34, 1.14.14.5). Catalysed by FMN reductase: L1F31_01275, L1F31_12590, L1F31_14765, ssuE (L1F31_16750).
* L-Methionine <=> Methanethiol. L-Methionine + H2O <=> Methanethiol + Ammonia + 2-Oxobutanoate (R00654, EC 4.4.1.11). Catalysed by methionine-gamma-lyase: L1F31_09005.
* 1-(5'-Phosphoribosyl)-5-amino-4-imidazolecarboxamide <=> 5-Amino-4-imidazolecarboxyamide. 1-(5'-Phosphoribosyl)-5-amino-4-imidazolecarboxamide + Diphosphate <=> 5-Amino-4-imidazolecarboxyamide + 5-Phospho-alpha-D-ribose 1-diphosphate (R04378, EC 2.4.2.7). Catalysed by adenine phosphoribosyltransferase: L1F31_12540.
* Inosine <=> Hypoxanthine. Inosine + H2O <=> Hypoxanthine + D-Ribose (R01770, EC 3.2.2.1). Catalysed by purine nucleosidase: L1F31_07585.
* Hypoxanthine <=> Deoxyinosine. Deoxyinosine + Orthophosphate <=> Hypoxanthine + 2-Deoxy-D-ribose 1-phosphate (R02748, EC 2.4.2.1). Catalysed by purine-nucleoside phosphorylase: L1F31_13355.
* IMP <=> Hypoxanthine. IMP + Diphosphate <=> Hypoxanthine + 5-Phospho-alpha-D-ribose 1-diphosphate (R01132, EC 2.4.2.8). Catalysed by hypoxanthine phosphoribosyltransferase: hpt.
